# Fatty acid biosynthesis - Nitrosomonas sp. Is79A3
KEGG pathway nii00061
Organism: Nitrosomonas sp. Is79A3 (Prokaryotes > Bacteria > Betaproteobacteria > Nitrosomonas)
The steps and any description are KEGG's general ones. This genome's genes are matched to them by orthology.
Only part of this genome's gene assignments is listed here.
Class: Metabolism > Lipid metabolism

Fatty acid biosynthesis, elongation (module M00083, complete in this genome):
1. Acetyl-[acyl-carrier protein] + Malonyl-[acyl-carrier protein] => Acetoacetyl-[acp]. Acetyl-[acyl-carrier protein] + Malonyl-[acyl-carrier protein] <=> Acetoacetyl-[acp] + CO2 + Acyl-carrier protein (R04355, EC 2.3.1.179). Catalysed by 3-oxoacyl-[acyl-carrier-protein] synthase II: Nit79A3_3144.
2. Acetoacetyl-[acp] <=> (3R)-3-Hydroxybutanoyl-[acyl-carrier protein]. (3R)-3-Hydroxybutanoyl-[acyl-carrier protein] + NADP+ <=> Acetoacetyl-[acp] + NADPH + H+ (R04533, EC 1.1.1.100). Catalysed by 3-oxoacyl-[acyl-carrier protein] reductase: Nit79A3_1659, Nit79A3_3142.
3. (3R)-3-Hydroxybutanoyl-[acyl-carrier protein] <=> But-2-enoyl-[acyl-carrier protein]. (3R)-3-Hydroxybutanoyl-[acyl-carrier protein] <=> But-2-enoyl-[acyl-carrier protein] + H2O (R04428, EC 4.2.1.59). Catalysed by 3-hydroxyacyl-[acyl-carrier-protein] dehydratase: Nit79A3_3479.
4. But-2-enoyl-[acyl-carrier protein] <=> Butyryl-[acp]. Butyryl-[acp] + NAD+ <=> But-2-enoyl-[acyl-carrier protein] + NADH + H+ (R04429, EC 1.3.1.9). Catalysed by enoyl-[acyl-carrier protein] reductase I: Nit79A3_0651. Alternatively: Butyryl-[acp] + NADP+ <=> But-2-enoyl-[acyl-carrier protein] + NADPH + H+ (R04430, EC 1.3.1.10). Catalysed by enoyl-[acyl-carrier protein] reductase I: Nit79A3_0651.
5. Butyryl-[acp] + Malonyl-[acyl-carrier protein] => 3-Oxohexanoyl-[acp]. Butyryl-[acp] + Malonyl-[acyl-carrier protein] <=> 3-Oxohexanoyl-[acp] + CO2 + Acyl-carrier protein (R04952, EC 2.3.1.179). Catalysed by 3-oxoacyl-[acyl-carrier-protein] synthase II: Nit79A3_3144.
6. 3-Oxohexanoyl-[acp] <=> (3R)-3-Hydroxyhexanoyl-[acyl-carrier protein]. (3R)-3-Hydroxyhexanoyl-[acyl-carrier protein] + NADP+ <=> 3-Oxohexanoyl-[acp] + NADPH + H+ (R04953, EC 1.1.1.100). Catalysed by 3-oxoacyl-[acyl-carrier protein] reductase: Nit79A3_1659, Nit79A3_3142.
7. (3R)-3-Hydroxyhexanoyl-[acyl-carrier protein] <=> trans-Hex-2-enoyl-[acp]. (3R)-3-Hydroxyhexanoyl-[acyl-carrier protein] <=> trans-Hex-2-enoyl-[acp] + H2O (R04954, EC 4.2.1.59). Catalysed by 3-hydroxyacyl-[acyl-carrier-protein] dehydratase: Nit79A3_3479.
8. trans-Hex-2-enoyl-[acp] <=> Hexanoyl-[acp]. Hexanoyl-[acp] + NAD+ <=> trans-Hex-2-enoyl-[acp] + NADH + H+ (R04955, EC 1.3.1.9). Catalysed by enoyl-[acyl-carrier protein] reductase I: Nit79A3_0651. Alternatively: Hexanoyl-[acp] + NADP+ <=> trans-Hex-2-enoyl-[acp] + NADPH + H+ (R04956, EC 1.3.1.10). Catalysed by enoyl-[acyl-carrier protein] reductase I: Nit79A3_0651.
9. Hexanoyl-[acp] + Malonyl-[acyl-carrier protein] => 3-Oxooctanoyl-[acp]. Hexanoyl-[acp] + Malonyl-[acyl-carrier protein] <=> 3-Oxooctanoyl-[acp] + CO2 + Acyl-carrier protein (R04957, EC 2.3.1.179). Catalysed by 3-oxoacyl-[acyl-carrier-protein] synthase II: Nit79A3_3144.
10. 3-Oxooctanoyl-[acp] <=> (3R)-3-Hydroxyoctanoyl-[acyl-carrier protein]. (3R)-3-Hydroxyoctanoyl-[acyl-carrier protein] + NADP+ <=> 3-Oxooctanoyl-[acp] + NADPH + H+ (R04536, EC 1.1.1.100). Catalysed by 3-oxoacyl-[acyl-carrier protein] reductase: Nit79A3_1659, Nit79A3_3142.
11. (3R)-3-Hydroxyoctanoyl-[acyl-carrier protein] <=> trans-Oct-2-enoyl-[acp]. (3R)-3-Hydroxyoctanoyl-[acyl-carrier protein] <=> trans-Oct-2-enoyl-[acp] + H2O (R04537, EC 4.2.1.59). Catalysed by 3-hydroxyacyl-[acyl-carrier-protein] dehydratase: Nit79A3_3479.
12. trans-Oct-2-enoyl-[acp] <=> Octanoyl-[acp]. Octanoyl-[acp] + NAD+ <=> trans-Oct-2-enoyl-[acp] + NADH + H+ (R04958, EC 1.3.1.9). Catalysed by enoyl-[acyl-carrier protein] reductase I: Nit79A3_0651. Alternatively: Octanoyl-[acp] + NADP+ <=> trans-Oct-2-enoyl-[acp] + NADPH + H+ (R04959, EC 1.3.1.10). Catalysed by enoyl-[acyl-carrier protein] reductase I: Nit79A3_0651.
13. Octanoyl-[acp] + Malonyl-[acyl-carrier protein] => 3-Oxodecanoyl-[acp]. Octanoyl-[acp] + Malonyl-[acyl-carrier protein] <=> 3-Oxodecanoyl-[acp] + CO2 + Acyl-carrier protein (R04960, EC 2.3.1.179). Catalysed by 3-oxoacyl-[acyl-carrier-protein] synthase II: Nit79A3_3144.
14. 3-Oxodecanoyl-[acp] <=> (3R)-3-Hydroxydecanoyl-[acyl-carrier protein]. (3R)-3-Hydroxydecanoyl-[acyl-carrier protein] + NADP+ <=> 3-Oxodecanoyl-[acp] + NADPH (R04534, EC 1.1.1.100). Catalysed by 3-oxoacyl-[acyl-carrier protein] reductase: Nit79A3_1659, Nit79A3_3142.
15. (3R)-3-Hydroxydecanoyl-[acyl-carrier protein] <=> trans-Dec-2-enoyl-[acp]. (3R)-3-Hydroxydecanoyl-[acyl-carrier protein] <=> trans-Dec-2-enoyl-[acp] + H2O (R04535, EC 4.2.1.59). Catalysed by 3-hydroxyacyl-[acyl-carrier-protein] dehydratase: Nit79A3_3479.
16. trans-Dec-2-enoyl-[acp] <=> Decanoyl-[acp]. Decanoyl-[acp] + NAD+ <=> trans-Dec-2-enoyl-[acp] + NADH + H+ (R04961, EC 1.3.1.9). Catalysed by enoyl-[acyl-carrier protein] reductase I: Nit79A3_0651. Alternatively: Decanoyl-[acp] + NADP+ <=> trans-Dec-2-enoyl-[acp] + NADPH + H+ (R04962, EC 1.3.1.10). Catalysed by enoyl-[acyl-carrier protein] reductase I: Nit79A3_0651.
17. Decanoyl-[acp] + Malonyl-[acyl-carrier protein] => 3-Oxododecanoyl-[acp]. Decanoyl-[acp] + Malonyl-[acyl-carrier protein] <=> 3-Oxododecanoyl-[acp] + CO2 + Acyl-carrier protein (R04963, EC 2.3.1.179). Catalysed by 3-oxoacyl-[acyl-carrier-protein] synthase II: Nit79A3_3144.
18. 3-Oxododecanoyl-[acp] <=> (3R)-3-Hydroxydodecanoyl-[acyl-carrier protein]. (3R)-3-Hydroxydodecanoyl-[acyl-carrier protein] + NADP+ <=> 3-Oxododecanoyl-[acp] + NADPH + H+ (R04964, EC 1.1.1.100). Catalysed by 3-oxoacyl-[acyl-carrier protein] reductase: Nit79A3_1659, Nit79A3_3142.
19. (3R)-3-Hydroxydodecanoyl-[acyl-carrier protein] <=> trans-Dodec-2-enoyl-[acp]. (3R)-3-Hydroxydodecanoyl-[acyl-carrier protein] <=> trans-Dodec-2-enoyl-[acp] + H2O (R04965, EC 4.2.1.59). Catalysed by 3-hydroxyacyl-[acyl-carrier-protein] dehydratase: Nit79A3_3479.
20. trans-Dodec-2-enoyl-[acp] <=> Dodecanoyl-[acyl-carrier protein]. Dodecanoyl-[acyl-carrier protein] + NAD+ <=> trans-Dodec-2-enoyl-[acp] + NADH + H+ (R04724, EC 1.3.1.9). Catalysed by enoyl-[acyl-carrier protein] reductase I: Nit79A3_0651. Alternatively: Dodecanoyl-[acyl-carrier protein] + NADP+ <=> trans-Dodec-2-enoyl-[acp] + NADPH + H+ (R04725, EC 1.3.1.10). Catalysed by enoyl-[acyl-carrier protein] reductase I: Nit79A3_0651.
21. Dodecanoyl-[acyl-carrier protein] + Malonyl-[acyl-carrier protein] => 3-Oxotetradecanoyl-[acp]. Dodecanoyl-[acyl-carrier protein] + Malonyl-[acyl-carrier protein] <=> 3-Oxotetradecanoyl-[acp] + CO2 + Acyl-carrier protein (R04726, EC 2.3.1.179). Catalysed by 3-oxoacyl-[acyl-carrier-protein] synthase II: Nit79A3_3144.
22. 3-Oxotetradecanoyl-[acp] <=> (3R)-3-Hydroxytetradecanoyl-[acyl-carrier protein]. (3R)-3-Hydroxytetradecanoyl-[acyl-carrier protein] + NADP+ <=> 3-Oxotetradecanoyl-[acp] + NADPH + H+ (R04566, EC 1.1.1.100). Catalysed by 3-oxoacyl-[acyl-carrier protein] reductase: Nit79A3_1659, Nit79A3_3142.
23. (3R)-3-Hydroxytetradecanoyl-[acyl-carrier protein] <=> trans-Tetradec-2-enoyl-[acp]. (3R)-3-Hydroxytetradecanoyl-[acyl-carrier protein] <=> trans-Tetradec-2-enoyl-[acp] + H2O (R04568, EC 4.2.1.59). Catalysed by 3-hydroxyacyl-[acyl-carrier-protein] dehydratase: Nit79A3_3479.
24. trans-Tetradec-2-enoyl-[acp] <=> Tetradecanoyl-[acp]. Tetradecanoyl-[acp] + NAD+ <=> trans-Tetradec-2-enoyl-[acp] + NADH + H+ (R04966, EC 1.3.1.9). Catalysed by enoyl-[acyl-carrier protein] reductase I: Nit79A3_0651. Alternatively: Tetradecanoyl-[acp] + NADP+ <=> trans-Tetradec-2-enoyl-[acp] + NADPH + H+ (R04967, EC 1.3.1.10). Catalysed by enoyl-[acyl-carrier protein] reductase I: Nit79A3_0651.
25. Tetradecanoyl-[acp] + Malonyl-[acyl-carrier protein] => 3-Oxohexadecanoyl-[acp]. Tetradecanoyl-[acp] + Malonyl-[acyl-carrier protein] <=> 3-Oxohexadecanoyl-[acp] + CO2 + Acyl-carrier protein (R04968, EC 2.3.1.179). Catalysed by 3-oxoacyl-[acyl-carrier-protein] synthase II: Nit79A3_3144.
26. 3-Oxohexadecanoyl-[acp] <=> (3R)-3-Hydroxypalmitoyl-[acyl-carrier protein]. (3R)-3-Hydroxypalmitoyl-[acyl-carrier protein] + NADP+ <=> 3-Oxohexadecanoyl-[acp] + NADPH + H+ (R04543, EC 1.1.1.100). Catalysed by 3-oxoacyl-[acyl-carrier protein] reductase: Nit79A3_1659, Nit79A3_3142.
27. (3R)-3-Hydroxypalmitoyl-[acyl-carrier protein] <=> trans-Hexadec-2-enoyl-[acp]. (3R)-3-Hydroxypalmitoyl-[acyl-carrier protein] <=> trans-Hexadec-2-enoyl-[acp] + H2O (R04544, EC 4.2.1.59). Catalysed by 3-hydroxyacyl-[acyl-carrier-protein] dehydratase: Nit79A3_3479.
28. trans-Hexadec-2-enoyl-[acp] <=> Hexadecanoyl-[acp]. Hexadecanoyl-[acp] + NAD+ <=> trans-Hexadec-2-enoyl-[acp] + NADH + H+ (R04969, EC 1.3.1.9). Catalysed by enoyl-[acyl-carrier protein] reductase I: Nit79A3_0651. Alternatively: Hexadecanoyl-[acp] + NADP+ <=> trans-Hexadec-2-enoyl-[acp] + NADPH + H+ (R04970, EC 1.3.1.10). Catalysed by enoyl-[acyl-carrier protein] reductase I: Nit79A3_0651.

Fatty acid biosynthesis, initiation (module M00082, partly present):
1. Acetyl-CoA <=> Malonyl-CoA. ATP + Acetyl-CoA + HCO3- <=> ADP + Orthophosphate + Malonyl-CoA (R00742, EC 6.4.1.2). Catalysed by acetyl-CoA carboxylase, biotin carboxylase subunit: Nit79A3_2735; acetyl-CoA carboxylase carboxyl transferase subunit alpha: Nit79A3_0599; acetyl-CoA carboxylase carboxyl transferase subunit beta: Nit79A3_2468.
2. Malonyl-CoA => Malonyl-[acyl-carrier protein]. Malonyl-CoA + Acyl-carrier protein <=> CoA + Malonyl-[acyl-carrier protein] (R01626, EC 2.3.1.39). Catalysed by [acyl-carrier-protein] S-malonyltransferase: Nit79A3_3141.
3. From the substrate of step 1: Acetyl-CoA => Acetyl-[acyl-carrier protein]. Reaction R01624.
4. Acetyl-[acyl-carrier protein] + Malonyl-[acyl-carrier protein] => Acetoacetyl-[acp]. Reaction R04355 (Nit79A3_3144), as in step 1 of module M00083.
- Alternative to steps 3-4: Acetyl-CoA + Malonyl-[acyl-carrier protein] => Acetoacetyl-[acp]. Acetyl-CoA + Malonyl-[acyl-carrier protein] <=> Acetoacetyl-[acp] + CoA + CO2 (R10707, EC 2.3.1.180). Catalysed by 3-oxoacyl-[acyl-carrier-protein] synthase III: Nit79A3_3140.

Further reactions:
- Hexadecanoic acid => Palmitoyl-CoA. ATP + Hexadecanoic acid + CoA <=> AMP + Palmitoyl-CoA + Diphosphate (R01280, EC 6.2.1.3). Catalysed by long-chain-fatty-acid---CoA ligase: Nit79A3_3001.
- Acyl-[acyl-carrier protein] + Malonyl-[acyl-carrier protein] => 3-Oxoacyl-[acyl-carrier protein]. Acyl-[acyl-carrier protein] + Malonyl-[acyl-carrier protein] <=> 3-Oxoacyl-[acyl-carrier protein] + CO2 + Acyl-carrier protein (R02768, EC 2.3.1.179). Catalysed by 3-oxoacyl-[acyl-carrier-protein] synthase II: Nit79A3_3144.
- 3-Oxoacyl-[acyl-carrier protein] <=> (3R)-3-Hydroxyacyl-[acyl-carrier protein]. (3R)-3-Hydroxyacyl-[acyl-carrier protein] + NADP+ <=> 3-Oxoacyl-[acyl-carrier protein] + NADPH + H+ (R02767, EC 1.1.1.100). Catalysed by 3-oxoacyl-[acyl-carrier protein] reductase: Nit79A3_1659, Nit79A3_3142.
- (3R)-3-Hydroxyacyl-[acyl-carrier protein] <=> trans-2,3-Dehydroacyl-[acyl-carrier protein]. (3R)-3-Hydroxyacyl-[acyl-carrier protein] <=> trans-2,3-Dehydroacyl-[acyl-carrier protein] + H2O (R10208, EC 4.2.1.59). Catalysed by 3-hydroxyacyl-[acyl-carrier-protein] dehydratase: Nit79A3_3479.
- trans-2,3-Dehydroacyl-[acyl-carrier protein] <=> Acyl-[acyl-carrier protein]. Acyl-[acyl-carrier protein] + NAD+ <=> trans-2,3-Dehydroacyl-[acyl-carrier protein] + NADH + H+ (R01403, EC 1.3.1.9). Catalysed by enoyl-[acyl-carrier protein] reductase I: Nit79A3_0651.
- trans-2,3-Dehydroacyl-[acyl-carrier protein] <=> Acyl-[acyl-carrier protein]. Acyl-[acyl-carrier protein] + NADP+ <=> trans-2,3-Dehydroacyl-[acyl-carrier protein] + NADPH + H+ (R01404, EC 1.3.1.10). Catalysed by enoyl-[acyl-carrier protein] reductase I: Nit79A3_0651.
- Hexadecanoyl-[acp] + Malonyl-[acyl-carrier protein] => 3-Oxostearoyl-[acp]. Hexadecanoyl-[acp] + Malonyl-[acyl-carrier protein] <=> 3-Oxostearoyl-[acp] + Acyl-carrier protein + CO2 (R07762, EC 2.3.1.179). Catalysed by 3-oxoacyl-[acyl-carrier-protein] synthase II: Nit79A3_3144.
- 3-Oxostearoyl-[acp] <=> (3R)-3-Hydroxyoctadecanoyl-[acyl-carrier protein]. 3-Oxostearoyl-[acp] + NADPH + H+ <=> (3R)-3-Hydroxyoctadecanoyl-[acyl-carrier protein] + NADP+ (R07763, EC 1.1.1.100). Catalysed by 3-oxoacyl-[acyl-carrier protein] reductase: Nit79A3_1659, Nit79A3_3142.
- (3R)-3-Hydroxyoctadecanoyl-[acyl-carrier protein] <=> (2E)-Octadecenoyl-[acp]. (3R)-3-Hydroxyoctadecanoyl-[acyl-carrier protein] <=> (2E)-Octadecenoyl-[acp] + H2O (R07764, EC 2.3.1.-, 4.2.1.-). Catalysed by 3-hydroxyacyl-[acyl-carrier-protein] dehydratase: Nit79A3_3479.
- (2E)-Octadecenoyl-[acp] <=> Octadecanoyl-[acyl-carrier protein]. (2E)-Octadecenoyl-[acp] + NADH + H+ <=> Octadecanoyl-[acyl-carrier protein] + NAD+ (R07765, EC 1.3.1.9). Catalysed by enoyl-[acyl-carrier protein] reductase I: Nit79A3_0651.
- Long-chain fatty acid => Long-chain acyl-CoA. ATP + Long-chain fatty acid + CoA <=> AMP + Diphosphate + Long-chain acyl-CoA (R00390, EC 6.2.1.3). Catalysed by long-chain-fatty-acid---CoA ligase: Nit79A3_3001.

Modules complete in this genome:
- beta-Oxidation, acyl-CoA synthesis (M00086)
- Fatty acid biosynthesis, elongation (M00083)
